D-Arginine and D-ornithine metabolism in an organism or community that the file does not name
Subsystem of 1496.17315.PATRIC.KEGGprot.bhi (csbl/cdifficile_diet_interactions), a genome-scale metabolic model of an organism or community that the file does not name. It holds 4 reactions and 4 genes.
The model file names no subsystems; reactions are grouped by the subsystem or pathway that their identifiers have in BiGG, VMH, KEGG or MetaCyc, so a group may be only a fragment of its pathway.
Gene identifiers with a prefix, such as cdf:CD630_04480, appear to be sequence matches in KEGG and can belong to other species.

1. Ornithine Racemase (rxn00472_c), EC 5.1.1.10, 5.1.1.12, 5.1.1.9
   Ornithine ⇌ D-Ornithine  (cytosol)
   Genes: cdf:CD630_04480

2. D-Ornithine 4,5-aminomutase (rxn01780_c), EC 5.4.3.5
   D-Ornithine ⇌ 2,4-Diaminopentanoate  (cytosol)
   Genes: cdc:CD196_0403 or cdf:CD630_04450

3. D-Threo-2,4-Diaminopentanoate:Nadp+ Oxidoreductase(Deaminating) (rxn02931_c), EC 1.4.1.12
   H2O + NADP + 2,4-Diaminopentanoate ⇌ 2-Amino-4-oxopentanoate + NADPH + NH3 + H+  (cytosol)
   Genes: cdf:CD630_04420

4. D-threo-2,4-diaminopentanoate:NAD+ oxidoreductase (deaminating) (rxn02930_c), EC 1.4.1.12
   H2O + NAD + 2,4-Diaminopentanoate ⇌ NADH + NH3 + H+ + 2-Amino-4-oxopentanoate  (cytosol)
   Genes: cdf:CD630_04420

Genes: cdf:CD630_04480, cdc:CD196_0403, cdf:CD630_04450, cdf:CD630_04420